One subsystem of EMBL GEMs Sinorhizobium fredii HH103, a genome-scale metabolic model of Sinorhizobium fredii HH103: 5 reactions and 4 genes.
The model file names no subsystems; reactions are grouped by the subsystem or pathway that their identifiers have in BiGG, VMH, KEGG or MetaCyc, so a group may be only a fragment of its pathway.

- ATP + Deamino-NAD+ + L-Glutamine + H2O → AMP + L-Glutamate + H+ + NAD+ + Diphosphate in the cytosol. Nicotinate-mononucleotide adenylyltransferase (EC 6.3.5.1), encoded by WP_014328538.1 or WP_014331418.1.
- H2O + NMN → Phosphate + N Ribosylnicotinamide C11H15N2O5 in the cytosol. Nicotinamide ribonucleotide phosphohydrolase (EC 3.1.3.5), encoded by WP_014329404.1.
- Phosphate + N Ribosylnicotinamide C11H15N2O5 ⇌ H+ + Nicotinamide + Alpha-D-Ribose 1-phosphate in the cytosol. Purine nucleoside phosphorylase (EC 2.4.2.1), encoded by WP_014330494.1.
- ATP + Nicotinate D-ribonucleoside → ADP + H+ + Nicotinate D-ribonucleotide in the cytosol. Nicotinate D-ribonucleotide synthase (ATP) (EC 2.7.1.173), encoded by WP_014329404.1.
- H2O + Nicotinate D-ribonucleotide → Phosphate + Nicotinate D-ribonucleoside in the cytosol. 5'-nucleotidase (EC 3.1.3.5), no gene assigned.

Subsystem: NAD Metabolism